Fatty Acid Degradation in an organism or community that the file does not name
Subsystem of bin2.fa_assembly.RAST.mdl (vicru93/Community-scale-metabolic-modelling-in-AD), a genome-scale metabolic model of an organism or community that the file does not name. It holds 12 reactions and 11 genes.
The model file names no subsystems; reactions are grouped by the subsystem or pathway that their identifiers have in BiGG, VMH, KEGG or MetaCyc, so a group may be only a fragment of its pathway.

1. Octanoyl-CoA:oxygen 2-oxidoreductase (rxn02679_c0), EC 1.3.99.-, 1.3.99.3, 1.3.99.13, 1.3.3.6
   FAD + H+ + Octanoyl-CoA <-> FADH2 + (2E)-Octenoyl-CoA  (cytosol)
   Genes: bin2.fa_assembly.RAST.CDS.2239 and bin2.fa_assembly.RAST.CDS.2530_mRNA and bin2.fa_assembly.RAST.CDS.2530 and bin2.fa_assembly.RAST.CDS.735 and bin2.fa_assembly.RAST.CDS.735_mRNA and bin2.fa_assembly.RAST.CDS.2239_mRNA
   Rhea 30946; KEGG R03777; MetaNetX MNXR95304

2. (S)-3-Hydroxybutanoyl-CoA:NAD+ oxidoreductase (rxn01451_c0), EC 1.1.1.211, 1.1.1.35
   NAD + (S)-3-Hydroxybutyryl-CoA <-> NADH + H+ + Acetoacetyl-CoA  (cytosol)
   Genes: (bin2.fa_assembly.RAST.CDS.2359_mRNA and bin2.fa_assembly.RAST.CDS.2359 and bin2.fa_assembly.RAST.CDS.2093) or bin2.fa_assembly.RAST.CDS.2093
   Rhea 30802; KEGG R01975; MetaNetX MNXR100541

3. Acetyl-CoA:acetyl-CoA C-acetyltransferase (rxn00178_c0), EC 2.3.1.9
   2 Acetyl-CoA <-> CoA + Acetoacetyl-CoA  (cytosol)
   Genes: (bin2.fa_assembly.RAST.CDS.1149 and bin2.fa_assembly.RAST.CDS.200) or (bin2.fa_assembly.RAST.CDS.1149 and bin2.fa_assembly.RAST.CDS.200)
   Rhea 21039; KEGG R00238; MetaNetX MNXR95194

4. Lauroyl-CoA:(acceptor) 2,3-oxidoreductase (rxn02720_c0), EC 1.3.99.-, 1.3.99.3, 1.3.99.13, 1.3.3.6
   FAD + H+ + Lauroyl-CoA <-> FADH2 + (2E)-Dodecenoyl-CoA  (cytosol)
   Genes: bin2.fa_assembly.RAST.CDS.2239 and bin2.fa_assembly.RAST.CDS.2530_mRNA and bin2.fa_assembly.RAST.CDS.2530 and bin2.fa_assembly.RAST.CDS.735 and bin2.fa_assembly.RAST.CDS.735_mRNA and bin2.fa_assembly.RAST.CDS.2239_mRNA
   Rhea 31042; KEGG R03857; MetaNetX MNXR95299

5. Decanoyl-CoA:(acceptor) 2,3-oxidoreductase (rxn03253_c0), EC 1.3.99.-, 1.3.99.3, 1.3.99.13, 1.3.3.6
   FAD + H+ + Decanoyl-CoA <-> FADH2 + (2E)-Decenoyl-CoA  (cytosol)
   Genes: bin2.fa_assembly.RAST.CDS.2239 and bin2.fa_assembly.RAST.CDS.2530_mRNA and bin2.fa_assembly.RAST.CDS.2530 and bin2.fa_assembly.RAST.CDS.735 and bin2.fa_assembly.RAST.CDS.735_mRNA and bin2.fa_assembly.RAST.CDS.2239_mRNA
   Rhea 28357; KEGG R04754; MetaNetX MNXR109095

6. Glutaryl-CoA:(acceptor) 2,3-oxidoreductase (decarboxylating) (rxn01802_c0), EC 1.3.99.7
   FAD + H+ + Glutaryl-CoA -> CO2 + Crotonyl-CoA + FADH2  (cytosol)
   Genes: bin2.fa_assembly.RAST.CDS.2239 and bin2.fa_assembly.RAST.CDS.2530_mRNA and bin2.fa_assembly.RAST.CDS.2530 and bin2.fa_assembly.RAST.CDS.735 and bin2.fa_assembly.RAST.CDS.735_mRNA and bin2.fa_assembly.RAST.CDS.2239_mRNA
   Rhea 13392, 30850; KEGG R02487; MetaNetX MNXR100293

7. Butanoyl-CoA:oxygen 2-oxidoreductase (rxn00872_c0), EC 1.3.99.-, 1.3.8.1, 1.3.99.3, 1.3.99.2, 1.3.3.6
   Crotonyl-CoA + FADH2 -> FAD + H+ + Butyryl-CoA  (cytosol)
   Genes: bin2.fa_assembly.RAST.CDS.2239 and bin2.fa_assembly.RAST.CDS.2530_mRNA and bin2.fa_assembly.RAST.CDS.2530 and bin2.fa_assembly.RAST.CDS.735 and bin2.fa_assembly.RAST.CDS.735_mRNA and bin2.fa_assembly.RAST.CDS.2239_mRNA
   Rhea 30734, 24006; KEGG R01175; MetaNetX MNXR95302

8. Tetradecanoyl-CoA:(acceptor) 2,3-oxidoreductase (rxn02803_c0), EC 1.3.99.-, 1.3.99.3, 1.3.99.13, 1.3.3.6
   FAD + H+ + Myristoyl-CoA <-> FADH2 + (2E)-Tetradecenoyl-CoA  (cytosol)
   Genes: bin2.fa_assembly.RAST.CDS.2239 and bin2.fa_assembly.RAST.CDS.2530_mRNA and bin2.fa_assembly.RAST.CDS.2530 and bin2.fa_assembly.RAST.CDS.735 and bin2.fa_assembly.RAST.CDS.735_mRNA and bin2.fa_assembly.RAST.CDS.2239_mRNA
   Rhea 28361; KEGG R03990; MetaNetX MNXR95300

9. (S)-3-Hydroxybutanoyl-CoA 3-epimerase (rxn02345_c0), EC 5.1.2.3
   (S)-3-Hydroxybutyryl-CoA <-> (R)-3-Hydroxybutanoyl-CoA  (cytosol)
   Genes: bin2.fa_assembly.RAST.CDS.2093
   KEGG R03276; MetaNetX MNXR108069

10. Palmitoyl-CoA:oxygen 2-oxidoreductase (rxn00946_c0), EC 1.3.99.-, 1.3.99.3, 1.3.99.13, 1.3.8.9, 1.3.3.6
   FAD + H+ + Palmitoyl-CoA <-> FADH2 + (2E)-Hexadecenoyl-CoA  (cytosol)
   Genes: bin2.fa_assembly.RAST.CDS.2239 and bin2.fa_assembly.RAST.CDS.2530_mRNA and bin2.fa_assembly.RAST.CDS.2530 and bin2.fa_assembly.RAST.CDS.735 and bin2.fa_assembly.RAST.CDS.735_mRNA and bin2.fa_assembly.RAST.CDS.2239_mRNA
   Rhea 30750; KEGG R01279; MetaNetX MNXR95301

11. Hexanoyl-CoA:(acceptor) 2,3-oxidoreductase (rxn03251_c0), EC 1.3.99.-, 1.3.8.1, 1.3.99.3, 1.3.99.13, 1.3.3.6
   FAD + H+ + Hexanoyl-CoA <-> FADH2 + (2E)-Hexenoyl-CoA  (cytosol)
   Genes: bin2.fa_assembly.RAST.CDS.2239 and bin2.fa_assembly.RAST.CDS.2530_mRNA and bin2.fa_assembly.RAST.CDS.2530 and bin2.fa_assembly.RAST.CDS.735 and bin2.fa_assembly.RAST.CDS.735_mRNA and bin2.fa_assembly.RAST.CDS.2239_mRNA
   Rhea 31210; KEGG R04751; MetaNetX MNXR109093

12. (S)-3-Hydroxybutanoyl-CoA hydro-lyase (rxn02167_c0), EC 4.2.1.17, 4.2.1.-, 4.2.1.55
   (S)-3-Hydroxybutyryl-CoA -> H2O + Crotonyl-CoA  (cytosol)
   Genes: bin2.fa_assembly.RAST.CDS.2359_mRNA and bin2.fa_assembly.RAST.CDS.2359 and bin2.fa_assembly.RAST.CDS.2093
   Rhea 26561; KEGG R03026; MetaNetX MNXR97883

Genes: bin2.fa_assembly.RAST.CDS.2239, bin2.fa_assembly.RAST.CDS.2530_mRNA, bin2.fa_assembly.RAST.CDS.2530, bin2.fa_assembly.RAST.CDS.735, bin2.fa_assembly.RAST.CDS.735_mRNA, bin2.fa_assembly.RAST.CDS.2239_mRNA, bin2.fa_assembly.RAST.CDS.2359_mRNA, bin2.fa_assembly.RAST.CDS.2359, bin2.fa_assembly.RAST.CDS.2093, bin2.fa_assembly.RAST.CDS.1149, bin2.fa_assembly.RAST.CDS.200